# Microbial metabolism in diverse environments - Geobacter sulfurreducens KN400
KEGG pathway gsk01120
Organism: Geobacter sulfurreducens KN400 (Prokaryotes > Bacteria > Thermodesulfobacteriota > Geobacter)
The steps and any description are KEGG's general ones. This genome's genes are matched to them by orthology.
Class: Pathway map

[Pentose phosphate pathway, non-oxidative phase, fructose-6P => ribose-5P (module M00007, complete in this genome)]
1. D-Fructose 6-phosphate + D-Glyceraldehyde 3-phosphate <=> D-Erythrose 4-phosphate + D-Xylulose 5-phosphate (R01067, EC 2.2.1.1). Catalysed by transketolase: tklB (KN400_2861), tklA (KN400_2862), tkt (KN400_3367).
2. D-Erythrose 4-phosphate + D-Fructose 6-phosphate <=> Sedoheptulose 7-phosphate + D-Glyceraldehyde 3-phosphate. Sedoheptulose 7-phosphate + D-Glyceraldehyde 3-phosphate <=> D-Erythrose 4-phosphate + D-Fructose 6-phosphate (R08575, EC 2.2.1.2). Catalysed by transaldolase: KN400_2919.
3. Sedoheptulose 7-phosphate + D-Glyceraldehyde 3-phosphate <=> D-Ribose 5-phosphate + D-Xylulose 5-phosphate (R01641, EC 2.2.1.1). Catalysed by transketolase: tklB, tklA, tkt.
4. D-Xylulose 5-phosphate <=> D-Ribulose 5-phosphate. D-Ribulose 5-phosphate <=> D-Xylulose 5-phosphate (R01529, EC 5.1.3.1). Catalysed by ribulose-phosphate 3-epimerase: rpe (KN400_3318).
5. D-Ribulose 5-phosphate <=> D-Ribose 5-phosphate. D-Ribose 5-phosphate <=> D-Ribulose 5-phosphate (R01056, EC 5.3.1.6). Catalysed by ribose 5-phosphate isomerase B: rpiB (KN400_1628).

[Phosphate acetyltransferase-acetate kinase pathway, acetyl-CoA => acetate (module M00579, complete in this genome)]
1. Acetyl-CoA <=> Acetyl phosphate. Acetyl-CoA + Orthophosphate <=> CoA + Acetyl phosphate (R00230, EC 2.3.1.8). Catalysed by phosphate acetyltransferase: pta (KN400_2652).
2. Acetyl phosphate <=> Acetate. ATP + Acetate <=> ADP + Acetyl phosphate (R00315, EC 2.7.2.1). Catalysed by acetate kinase: ackA (KN400_2653), KN400_3393.

[CAM (Crassulacean acid metabolism), light (module M00169, complete in this genome)]
1. (S)-Malate <=> Pyruvate + CO2. (S)-Malate + NADP+ <=> Pyruvate + CO2 + NADPH + H+ (R00216, EC 1.1.1.40). Catalysed by malate dehydrogenase (oxaloacetate-decarboxylating)(NADP+): maeB (KN400_1724).
2. Pyruvate <=> Phosphoenolpyruvate. ATP + Pyruvate + Orthophosphate <=> AMP + Phosphoenolpyruvate + Diphosphate (R00206, EC 2.7.9.1). Catalysed by pyruvate, orthophosphate dikinase: ppdK (KN400_0558).

[Reductive citrate cycle (Arnon-Buchanan cycle) (module M00173, partly present)]
1. Acetyl-CoA <=> Pyruvate. 2 Reduced ferredoxin + Acetyl-CoA + CO2 + 2 H+ <=> 2 Oxidized ferredoxin + Pyruvate + CoA (R01196, EC 1.2.7.1, 1.2.7.11). Catalysed by 2-oxoglutarate/2-oxoacid ferredoxin oxidoreductase subunit alpha: korA (KN400_1495), vorA (KN400_1887); 2-oxoglutarate/2-oxoacid ferredoxin oxidoreductase subunit beta: korB (KN400_1496), vorB (KN400_1886); pyruvate-ferredoxin/flavodoxin oxidoreductase: por (KN400_0073). Alternatively: Pyruvate + CoA + Oxidized flavodoxin <=> Acetyl-CoA + CO2 + Reduced flavodoxin (R10866, EC 1.2.8.1). Catalysed by pyruvate-ferredoxin/flavodoxin oxidoreductase: por.
2. Pyruvate <=> Phosphoenolpyruvate. ATP + Pyruvate + H2O <=> AMP + Phosphoenolpyruvate + Orthophosphate (R00199, EC 2.7.9.2). Catalysed by pyruvate, water dikinase: ppsA (KN400_0783). Alternatively: Reaction R00206 (ppdK), as in step 2 of module M00169.
3. Phosphoenolpyruvate <=> Oxaloacetate. Reaction R00345. No gene is listed for this step.
  Alternative to steps 2-3: Pyruvate <=> Oxaloacetate. ATP + Pyruvate + HCO3- <=> ADP + Orthophosphate + Oxaloacetate (R00344, EC 6.4.1.1). Catalysed by pyruvate carboxylase: pyc (KN400_2376).
4. Oxaloacetate <=> (S)-Malate. (S)-Malate + NAD+ <=> Oxaloacetate + NADH + H+ (R00342, EC 1.1.1.37). Catalysed by malate dehydrogenase: mdh (KN400_1493).
5. (S)-Malate <=> Fumarate. (S)-Malate <=> Fumarate + H2O (R01082, EC 4.2.1.2). Catalysed by fumarate hydratase, class I: fumB (KN400_0974).
6. Fumarate <=> Succinate. Quinone + Succinate <=> Hydroquinone + Fumarate (R02164, EC 1.3.5.1). Catalysed by succinate dehydrogenase flavoprotein subunit: frdA (KN400_1153); succinate dehydrogenase iron-sulfur subunit: frdB (KN400_1154); succinate dehydrogenase cytochrome b subunit: frdC (KN400_1152).
7. Succinate <=> Succinyl-CoA. ATP + Succinate + CoA <=> ADP + Orthophosphate + Succinyl-CoA (R00405, EC 6.2.1.5). Catalysed by succinyl-CoA synthetase alpha subunit: sucD (KN400_1037); succinyl-CoA synthetase beta subunit: sucC (KN400_1036).
8. Succinyl-CoA <=> 2-Oxoglutarate. 2 Reduced ferredoxin + Succinyl-CoA + CO2 + 2 H+ <=> 2 Oxidized ferredoxin + 2-Oxoglutarate + CoA (R01197, EC 1.2.7.11, 1.2.7.3). Catalysed by 2-oxoglutarate/2-oxoacid ferredoxin oxidoreductase subunit alpha: korA, vorA; 2-oxoglutarate/2-oxoacid ferredoxin oxidoreductase subunit beta: korB, vorB; 2-oxoglutarate ferredoxin oxidoreductase subunit delta: korD (KN400_1494), vorD (KN400_1888); 2-oxoglutarate ferredoxin oxidoreductase subunit gamma: korC (KN400_1497), vorC (KN400_1885).
9. 2-Oxoglutarate <=> Isocitrate. Isocitrate + NADP+ <=> 2-Oxoglutarate + CO2 + NADPH + H+ (R00267, EC 1.1.1.42). Catalysed by isocitrate dehydrogenase: icd (KN400_1492).
10. Isocitrate <=> cis-Aconitate. Isocitrate <=> cis-Aconitate + H2O (R01900, EC 4.2.1.3). Catalysed by aconitate hydratase: acnA (KN400_0825), KN400_2393; aconitate hydratase 2 / 2-methylisocitrate dehydratase: acnB (KN400_1684).
11. cis-Aconitate <=> Citrate. Citrate <=> cis-Aconitate + H2O (R01325, EC 4.2.1.3). Catalysed by aconitate hydratase: acnA, KN400_2393; aconitate hydratase 2 / 2-methylisocitrate dehydratase: acnB.
12. Citrate <=> (3S)-Citryl-CoA. Reaction R01322. No gene is listed for this step.
13. (3S)-Citryl-CoA <=> Oxaloacetate + Acetyl-CoA. Reaction R00354. No gene is listed for this step.

[Reductive pentose phosphate cycle (Calvin cycle) (module M00165, partly present)]
1. CO2 + D-Ribulose 1,5-bisphosphate <=> 3-Phospho-D-glycerate. Reaction R00024. No gene is listed for this step.
2. 3-Phospho-D-glycerate <=> 3-Phospho-D-glyceroyl phosphate. ATP + 3-Phospho-D-glycerate <=> ADP + 3-Phospho-D-glyceroyl phosphate (R01512, EC 2.7.2.3). Catalysed by phosphoglycerate kinase: pgk (KN400_1651).
3. 3-Phospho-D-glyceroyl phosphate <=> D-Glyceraldehyde 3-phosphate. D-Glyceraldehyde 3-phosphate + Orthophosphate + NAD+ <=> 3-Phospho-D-glyceroyl phosphate + NADH + H+ (R01061, EC 1.2.1.12). Catalysed by glyceraldehyde 3-phosphate dehydrogenase (phosphorylating): gapA (KN400_1652).
4. D-Glyceraldehyde 3-phosphate <=> Glycerone phosphate (R01015, EC 5.3.1.1). Catalysed by triosephosphate isomerase (TIM): tpi (KN400_1650).
5. D-Glyceraldehyde 3-phosphate + Glycerone phosphate <=> D-Fructose 1,6-bisphosphate. D-Fructose 1,6-bisphosphate <=> Glycerone phosphate + D-Glyceraldehyde 3-phosphate (R01068, EC 4.1.2.13). Catalysed by fructose-bisphosphate aldolase, class II: KN400_1167, KN400_1219.
6. D-Fructose 1,6-bisphosphate <=> D-Fructose 6-phosphate. D-Fructose 1,6-bisphosphate + H2O <=> D-Fructose 6-phosphate + Orthophosphate (R00762, EC 3.1.3.11). Catalysed by fructose-1,6-bisphosphatase I: fbp (KN400_1673).
7. D-Fructose 6-phosphate + D-Glyceraldehyde 3-phosphate <=> D-Erythrose 4-phosphate + D-Xylulose 5-phosphate. Reaction R01067 (tklB, tklA, tkt), as in step 1 of module M00007.
8. D-Erythrose 4-phosphate + Glycerone phosphate <=> Sedoheptulose 1,7-bisphosphate. Sedoheptulose 1,7-bisphosphate <=> Glycerone phosphate + D-Erythrose 4-phosphate (R01829, EC 4.1.2.13). Catalysed by fructose-bisphosphate aldolase, class II: KN400_1167, KN400_1219.
9. From the product of step 7: D-Erythrose 4-phosphate + D-Fructose 6-phosphate <=> Sedoheptulose 7-phosphate + D-Glyceraldehyde 3-phosphate. Reaction R08575 (KN400_2919), as in step 2 of module M00007.
10. From the product of step 8: Sedoheptulose 1,7-bisphosphate <=> Sedoheptulose 7-phosphate. Reaction R01845. No gene is listed for this step.
11. Sedoheptulose 7-phosphate + D-Glyceraldehyde 3-phosphate <=> D-Ribose 5-phosphate + D-Xylulose 5-phosphate. Reaction R01641 (tklB, tklA, tkt), as in step 3 of module M00007.
12. D-Ribose 5-phosphate <=> D-Ribulose 5-phosphate. Reaction R01056 (rpiB), as in step 5 of module M00007.
13. From the product of step 11: D-Xylulose 5-phosphate <=> D-Ribulose 5-phosphate. Reaction R01529 (rpe), as in step 4 of module M00007.
14. D-Ribulose 5-phosphate <=> D-Ribulose 1,5-bisphosphate. Reaction R01523. No gene is listed for this step.

[Pentose phosphate pathway (Pentose phosphate cycle) (module M00004, partly present)]
1. beta-D-Glucose 6-phosphate <=> D-Glucono-1,5-lactone 6-phosphate. Reaction R02736 or R10907. No gene is listed for this step.
2. D-Glucono-1,5-lactone 6-phosphate <=> 6-Phospho-D-gluconate. Reaction R02035. No gene is listed for this step.
3. 6-Phospho-D-gluconate <=> D-Ribulose 5-phosphate. Reaction R01528 or R10221. No gene is listed for this step.
4. D-Ribulose 5-phosphate <=> D-Xylulose 5-phosphate. Reaction R01529 (rpe), as in step 4 of module M00007.
5. From the product of step 3: D-Ribulose 5-phosphate <=> D-Ribose 5-phosphate. Reaction R01056 (rpiB), as in step 5 of module M00007.
6. D-Ribose 5-phosphate + D-Xylulose 5-phosphate <=> Sedoheptulose 7-phosphate + D-Glyceraldehyde 3-phosphate. Reaction R01641 (tklB, tklA, tkt), as in step 3 of module M00007.
7. Sedoheptulose 7-phosphate + D-Glyceraldehyde 3-phosphate <=> D-Erythrose 4-phosphate + D-Fructose 6-phosphate. Reaction R08575 (KN400_2919), as in step 2 of module M00007.
8. D-Erythrose 4-phosphate + D-Xylulose 5-phosphate <=> D-Fructose 6-phosphate + D-Glyceraldehyde 3-phosphate. Reaction R01067 (tklB, tklA, tkt), as in step 1 of module M00007.
9. D-Fructose 6-phosphate <=> alpha-D-Glucose 6-phosphate. alpha-D-Glucose 6-phosphate <=> D-Fructose 6-phosphate (R13199, EC 5.3.1.9). Catalysed by glucose-6-phosphate isomerase: pgi (KN400_1284).
10. alpha-D-Glucose 6-phosphate <=> beta-D-Glucose 6-phosphate (R02739, EC 5.3.1.9). Catalysed by glucose-6-phosphate isomerase: pgi.

[Further reactions]
  Acetyl-CoA <=> Malonyl-CoA. ATP + Acetyl-CoA + HCO3- <=> ADP + Orthophosphate + Malonyl-CoA (R00742, EC 6.4.1.2). Catalysed by acetyl-CoA carboxylase, biotin carboxylase subunit: accC (KN400_2041); acetyl-CoA carboxylase carboxyl transferase subunit alpha: accA (KN400_1431); acetyl-CoA carboxylase carboxyl transferase subunit beta: accD (KN400_2312); acetyl-CoA carboxylase biotin carboxyl carrier protein: accB (KN400_2042).
  Propenoyl-CoA <=> Propanoyl-CoA. Propanoyl-CoA + NADP+ <=> Propenoyl-CoA + NADPH + H+ (R00919, EC 1.3.1.-). Catalysed by acrylyl-CoA reductase (NADPH): acuI (KN400_0751).
  (S)-Methylmalonyl-CoA <=> (R)-Methylmalonyl-CoA. (R)-Methylmalonyl-CoA <=> (S)-Methylmalonyl-CoA (R02765, EC 5.1.99.1). Catalysed by methylmalonyl-CoA/ethylmalonyl-CoA epimerase: mceE (KN400_3245).
  (R)-Methylmalonyl-CoA <=> Succinyl-CoA (R00833, EC 5.4.99.2). Catalysed by methylmalonyl-CoA mutase, N-terminal domain: KN400_3244; methylmalonyl-CoA mutase, C-terminal domain: KN400_1600.
  2-Hydroxymuconate <=> gamma-Oxalocrotonate (R03966, EC 5.3.2.6). Catalysed by 4-oxalocrotonate tautomerase: KN400_1574.
  2-Hydroxy-5-methyl-cis,cis-muconate <=> 2-Oxo-5-methyl-cis-muconate (R05389, EC 5.3.2.6). Catalysed by 4-oxalocrotonate tautomerase: KN400_1574.
  (2S)-Ethylmalonyl-CoA <=> (2R)-Ethylmalonyl-CoA (R09979, EC 5.1.99.1). Catalysed by methylmalonyl-CoA/ethylmalonyl-CoA epimerase: mceE.
  Oxaloacetate + Acetyl-CoA <=> Citrate. Citrate + CoA <=> Acetyl-CoA + H2O + Oxaloacetate (R00351, EC 2.3.3.1). Catalysed by citrate synthase: gltA (KN400_1082).
  Isocitrate <=> Oxalosuccinate. Isocitrate + NADP+ <=> Oxalosuccinate + NADPH + H+ (R01899, EC 1.1.1.42). Catalysed by isocitrate dehydrogenase: icd.
  Oxalosuccinate <=> 2-Oxoglutarate. Oxalosuccinate <=> 2-Oxoglutarate + CO2 (R00268, EC 1.1.1.42). Catalysed by isocitrate dehydrogenase: icd.
  2-Oxoglutarate <=> L-Glutamate. L-Glutamate + NADP+ + H2O <=> 2-Oxoglutarate + Ammonia + NADPH + H+ (R00248, EC 1.4.1.13, 1.4.1.4). Catalysed by glutamate dehydrogenase (NADP+): gdhA (KN400_1278); glutamate synthase (NADPH) large chain: gltS (KN400_3395); glutamate synthase (NADPH) small chain: nfnA (KN400_2996).
  Glycine <=> L-Serine. 5,10-Methylenetetrahydrofolate + Glycine + H2O <=> Tetrahydrofolate + L-Serine (R00945, EC 2.1.2.1). Catalysed by glycine hydroxymethyltransferase: glyA (KN400_1629).
  Hydroxypyruvate <=> D-Glycerate. D-Glycerate + NAD+ <=> Hydroxypyruvate + NADH + H+ (R01388, EC 1.1.1.29). Catalysed by glycerate dehydrogenase: hprA (KN400_1696).
  2-Phospho-D-glycerate <=> Phosphoenolpyruvate. 2-Phospho-D-glycerate <=> Phosphoenolpyruvate + H2O (R00658, EC 4.2.1.11). Catalysed by enolase 1/2/3: eno (KN400_2234).
  Phenylacetic acid <=> Phenylacetyl-CoA. ATP + Phenylacetic acid + CoA <=> AMP + Diphosphate + Phenylacetyl-CoA (R02539, EC 6.2.1.30). Catalysed by phenylacetate-CoA ligase: paaK-1 (KN400_1754), paaK-2 (KN400_1762), paaK-3 (KN400_2073).
  Coenzyme M 7-mercaptoheptanoylthreonine-phosphate heterodisulfide <=> Coenzyme B + Coenzyme M. Coenzyme B + Coenzyme M + 2 Oxidized ferredoxin <=> Coenzyme M 7-mercaptoheptanoylthreonine-phosphate heterodisulfide + 2 Reduced ferredoxin + 2 H+ (R11931, EC 1.8.7.3). Catalysed by heterodisulfide reductase subunit A2: hdrA (KN400_0065); heterodisulfide reductase subunit B2: hdrB (KN400_0066); heterodisulfide reductase subunit C2: hdrC (KN400_0067).
  Coenzyme M 7-mercaptoheptanoylthreonine-phosphate heterodisulfide <=> Coenzyme B + Coenzyme M. Coenzyme B + Coenzyme M + 2 Coenzyme F420 + 2 Reduced ferredoxin + 2 H+ <=> Coenzyme M 7-mercaptoheptanoylthreonine-phosphate heterodisulfide + 2 Reduced coenzyme F420 + 2 Oxidized ferredoxin (R11928, EC 1.8.98.4). Catalysed by heterodisulfide reductase subunit A2: hdrA; heterodisulfide reductase subunit B2: hdrB; heterodisulfide reductase subunit C2: hdrC.
  Coenzyme M 7-mercaptoheptanoylthreonine-phosphate heterodisulfide <=> Coenzyme B + Coenzyme M. Coenzyme B + Coenzyme M + 2 Reduced ferredoxin + 2 H+ <=> Coenzyme M 7-mercaptoheptanoylthreonine-phosphate heterodisulfide + 2 Oxidized ferredoxin + 2 Hydrogen (R11943, EC 1.8.98.5). Catalysed by heterodisulfide reductase subunit A2: hdrA; heterodisulfide reductase subunit B2: hdrB; heterodisulfide reductase subunit C2: hdrC; F420-non-reducing hydrogenase large subunit: mvhL (KN400_2367); F420-non-reducing hydrogenase iron-sulfur subunit: hdrG (KN400_0064); F420-non-reducing hydrogenase small subunit: mvhS (KN400_2366).
  Coenzyme M 7-mercaptoheptanoylthreonine-phosphate heterodisulfide <=> Coenzyme B + Coenzyme M. Coenzyme B + Coenzyme M + 2 Reduced ferredoxin + 2 CO2 + 2 H+ <=> Coenzyme M 7-mercaptoheptanoylthreonine-phosphate heterodisulfide + 2 Oxidized ferredoxin + 2 Formate (R11944, EC 1.8.98.6). Catalysed by formate dehydrogenase (coenzyme F420) beta subunit: hdrD (KN400_0063); heterodisulfide reductase subunit A2: hdrA; heterodisulfide reductase subunit B2: hdrB; heterodisulfide reductase subunit C2: hdrC; F420-non-reducing hydrogenase iron-sulfur subunit: hdrG.
  CO2 <=> CO. CO + H2O + 2 Oxidized ferredoxin <=> CO2 + 2 Reduced ferredoxin + 2 H+ (R07157, EC 1.2.7.4). Catalysed by anaerobic carbon-monoxide dehydrogenase iron sulfur subunit: KN400_1211, cooF (KN400_2119).
  CO2 <=> Formate. Formate + NADP+ <=> CO2 + NADPH + H+ (R00134, EC 1.17.1.10). Catalysed by formate dehydrogenase (NADP+) alpha subunit: sfrA (KN400_0498); formate dehydrogenase (NADP+) beta subunit: sfrB (KN400_0499).
  10-Formyltetrahydrofolate <=> 5,10-Methenyltetrahydrofolate. 5,10-Methenyltetrahydrofolate + H2O <=> 10-Formyltetrahydrofolate + H+ (R01655, EC 3.5.4.9). Catalysed by methylenetetrahydrofolate dehydrogenase (NADP+) / methenyltetrahydrofolate cyclohydrolase: folD-1 (KN400_0190), folD-2 (KN400_0843).
  5,10-Methenyltetrahydrofolate <=> 5,10-Methylenetetrahydrofolate. 5,10-Methylenetetrahydrofolate + NADP+ <=> 5,10-Methenyltetrahydrofolate + NADPH (R01220, EC 1.5.1.5). Catalysed by methylenetetrahydrofolate dehydrogenase (NADP+) / methenyltetrahydrofolate cyclohydrolase: folD-1, folD-2.
  5,10-Methylenetetrahydrofolate <=> 5-Methyltetrahydrofolate. 5-Methyltetrahydrofolate + NAD+ <=> 5,10-Methylenetetrahydrofolate + NADH + H+ (R07168, EC 1.5.1.54). Catalysed by methylenetetrahydrofolate reductase (NADH): metF-1 (KN400_0841); methionine synthase / methylenetetrahydrofolate reductase (NADH): metF-2 (KN400_2916).
  (2R)-3-Sulfolactate <=> 3-Sulfopyruvate. (2R)-3-Sulfolactate + NAD+ <=> 3-Sulfopyruvate + NADH + H+ (R07136, EC 1.1.1.37). Catalysed by malate dehydrogenase: mdh.
  D-Glyceraldehyde <=> D-Glycerate. D-Glyceraldehyde + H2O + Oxidized ferredoxin <=> D-Glycerate + H+ + Reduced ferredoxin (R08571, EC 1.2.7.5). Catalysed by aldehyde:ferredoxin oxidoreductase: KN400_0895, KN400_2138.
  L-Aspartate <=> 4-Phospho-L-aspartate. ATP + L-Aspartate <=> ADP + 4-Phospho-L-aspartate (R00480, EC 2.7.2.4). Catalysed by aspartate kinase: KN400_1822.
  4-Phospho-L-aspartate <=> L-Aspartate 4-semialdehyde. L-Aspartate 4-semialdehyde + Orthophosphate + NADP+ <=> 4-Phospho-L-aspartate + NADPH + H+ (R02291, EC 1.2.1.11). Catalysed by aspartate-semialdehyde dehydrogenase: asd (KN400_2821).
  D-Fructose 6-phosphate <=> D-Fructose 1,6-bisphosphate. ATP + D-Fructose 6-phosphate <=> ADP + D-Fructose 1,6-bisphosphate (R00756, EC 2.7.1.11). Catalysed by 6-phosphofructokinase 1: pfk-2 (KN400_2090); ATP-dependent phosphofructokinase / diphosphate-dependent phosphofructokinase: pfk-1 (KN400_1727).
  Sulfate <=> Adenylyl sulfate. ATP + Sulfate <=> Diphosphate + Adenylyl sulfate (R00529, EC 2.7.7.4). Catalysed by sulfate adenylyltransferase subunit 1: cysN (KN400_1737); sulfate adenylyltransferase subunit 2: cysD (KN400_1736).
  3'-Phosphoadenylyl sulfate <=> Sulfite. Thioredoxin + 3'-Phosphoadenylyl sulfate <=> Thioredoxin disulfide + Sulfite + Adenosine 3',5'-bisphosphate (R02021, EC 1.8.4.8). Catalysed by phosphoadenosine phosphosulfate reductase: apr (KN400_1735).
  Nitrite <=> Ammonia. Ammonia + 2 H2O + 6 Ferricytochrome c <=> Nitrite + 6 Ferrocytochrome c + 6 H+ (R05712, EC 1.7.2.2). Catalysed by nitrite reductase (cytochrome c-552): KN400_0325, nrfA (KN400_3092); cytochrome c nitrite reductase small subunit: nrfH (KN400_3093).
  (Z)-But-2-ene-1,2,3-tricarboxylate <=> (2S,3R)-3-Hydroxybutane-1,2,3-tricarboxylate. (2S,3R)-3-Hydroxybutane-1,2,3-tricarboxylate <=> (Z)-But-2-ene-1,2,3-tricarboxylate + H2O (R04425, EC 4.2.1.99). Catalysed by aconitate hydratase 2 / 2-methylisocitrate dehydratase: acnB; aconitate hydratase A / 2-methylisocitrate dehydratase: acnA.
  Acetylene <=> Ethylene. Acetylene + Reduced ferredoxin + 2 H+ + ATP + H2O <=> Ethylene + Oxidized ferredoxin + ADP + Orthophosphate (R05496, EC 1.18.6.1). Catalysed by nitrogenase molybdenum-iron protein alpha chain: nifD (KN400_2759); nitrogenase iron protein NifH: nifH (KN400_2760); nitrogenase molybdenum-iron protein beta chain: nifK (KN400_2758).
  Glycolate <=> Glyoxylate. Glycolate + Oxygen <=> Glyoxylate + Hydrogen peroxide (R00475, EC 1.1.3.15). Catalysed by glycolate dehydrogenase FAD-linked subunit: lutD (KN400_1646), larD (KN400_3237); glycolate dehydrogenase iron-sulfur subunit: lutF (KN400_1647), larF (KN400_3238).
  Glycolate <=> Glyoxylate. Glycolate + Acceptor <=> Glyoxylate + Reduced acceptor (R00476, EC 1.1.99.14). Catalysed by glycolate dehydrogenase FAD-linked subunit: lutD, larD; glycolate dehydrogenase iron-sulfur subunit: lutF, larF.
  Glycolate <=> Glyoxylate. Glycolate + NAD+ <=> Glyoxylate + NADH + H+ (R00717, EC 1.1.1.29). Catalysed by glycerate dehydrogenase: hprA.
  Pyruvate <=> Phosphoenolpyruvate. ATP + Pyruvate <=> ADP + Phosphoenolpyruvate (R00200, EC 2.7.1.40). Catalysed by pyruvate kinase: pyk (KN400_3276).
  Pyruvate <=> Acetyl-CoA. Pyruvate + CoA + NAD+ <=> Acetyl-CoA + CO2 + NADH + H+ (R00209, EC 1.2.1.104). Catalysed by pyruvate dehydrogenase E1 component subunit alpha: pdhA (KN400_2391), bkdA (KN400_2595); pyruvate dehydrogenase E1 component subunit beta: pdhB (KN400_2385), bkdB (KN400_2596); dihydrolipoyl dehydrogenase: lpdA-1 (KN400_2394), lpdA-2 (KN400_2535); pyruvate dehydrogenase E2 component (dihydrolipoyllysine-residue acetyltransferase): aceF (KN400_2384), bkdF (KN400_2597).
  Oxaloacetate <=> Phosphoenolpyruvate. GTP + Oxaloacetate <=> GDP + Phosphoenolpyruvate + CO2 (R00431, EC 4.1.1.32). Catalysed by phosphoenolpyruvate carboxykinase (GTP): pckA (KN400_3329).
  Oxaloacetate <=> Phosphoenolpyruvate. ITP + Oxaloacetate <=> IDP + Phosphoenolpyruvate + CO2 (R00726, EC 4.1.1.32). Catalysed by phosphoenolpyruvate carboxykinase (GTP): pckA.
  L-Glutamate <=> L-Glutamine. 2 L-Glutamate + NADP+ <=> L-Glutamine + 2-Oxoglutarate + NADPH + H+ (R00114, EC 1.4.1.13). Catalysed by glutamate synthase (NADPH) large chain: gltS; glutamate synthase (NADPH) small chain: nfnA.
  L-Glutamate <=> 2-Oxoglutarate. L-Glutamate + NAD+ + H2O <=> 2-Oxoglutarate + Ammonia + NADH + H+ (R00243, EC 1.4.1.2). Catalysed by glutamate dehydrogenase: KN400_1586.
  2-Oxoglutarate <=> Succinyl-CoA. 2-Oxoglutarate + CoA + NAD+ <=> Succinyl-CoA + CO2 + NADH + H+ (R08549, EC 1.2.1.105). Catalysed by 2-oxoglutarate dehydrogenase E1 component: sucA (KN400_2397); dihydrolipoyl dehydrogenase: lpdA-1, lpdA-2; 2-oxoglutarate dehydrogenase E2 component (dihydrolipoamide succinyltransferase): sucB (KN400_2396).
  L-Glutamate <=> 4-Aminobutanoate. L-Glutamate <=> 4-Aminobutanoate + CO2 (R00261, EC 4.1.1.15). Catalysed by glutamate decarboxylase: KN400_1732.
  L-Glutamate <=> L-Glutamyl-tRNA(Glu). tRNA(Glu) + L-Glutamate + ATP <=> L-Glutamyl-tRNA(Glu) + Diphosphate + AMP (R05578, EC 6.1.1.17). Catalysed by glutamyl-tRNA synthetase: gltX (KN400_1193).
  L-Glutamyl-tRNA(Glu) <=> (S)-4-Amino-5-oxopentanoate. L-Glutamyl-tRNA(Glu) + NADPH + H+ <=> (S)-4-Amino-5-oxopentanoate + tRNA(Glu) + NADP+ (R04109, EC 1.2.1.70). Catalysed by glutamyl-tRNA reductase: hemA (KN400_3224).
  (S)-4-Amino-5-oxopentanoate <=> 5-Aminolevulinate. 5-Aminolevulinate <=> (S)-4-Amino-5-oxopentanoate (R02272, EC 5.4.3.8). Catalysed by glutamate-1-semialdehyde 2,1-aminomutase: hemL (KN400_0305).
  5-Aminolevulinate <=> Porphobilinogen. 2 5-Aminolevulinate <=> Porphobilinogen + 2 H2O (R00036, EC 4.2.1.24). Catalysed by porphobilinogen synthase: hemB (KN400_0111).
  Porphobilinogen <=> Hydroxymethylbilane. 4 Porphobilinogen + H2O <=> Hydroxymethylbilane + 4 Ammonia (R00084, EC 2.5.1.61). Catalysed by hydroxymethylbilane synthase: hemC (KN400_3225).
  Hydroxymethylbilane <=> Uroporphyrinogen III. Hydroxymethylbilane <=> Uroporphyrinogen III + H2O (R03165, EC 4.2.1.75). Catalysed by uroporphyrinogen III methyltransferase / synthase: hemD (KN400_3226).
  Uroporphyrinogen III <=> Precorrin 2. 2 S-Adenosyl-L-methionine + Uroporphyrinogen III <=> 2 S-Adenosyl-L-homocysteine + Precorrin 2 (R03194, EC 2.1.1.107). Catalysed by uroporphyrinogen III methyltransferase / synthase: hemD.
  3-Phospho-D-glycerate <=> 3-Phosphonooxypyruvate. 3-Phospho-D-glycerate + NAD+ <=> 3-Phosphonooxypyruvate + NADH + H+ (R01513, EC 1.1.1.95). Catalysed by D-3-phosphoglycerate dehydrogenase / 2-oxoglutarate reductase: serA (KN400_1172).
  D-Glyceraldehyde 3-phosphate <=> 3-Phospho-D-glycerate. D-Glyceraldehyde 3-phosphate + NADP+ + H2O <=> 3-Phospho-D-glycerate + NADPH + H+ (R01058, EC 1.2.1.9). Catalysed by glyceraldehyde-3-phosphate dehydrogenase (NADP+): KN400_0798.
  D-Fructose 6-phosphate <=> D-Fructose 1,6-bisphosphate. Diphosphate + D-Fructose 6-phosphate <=> Orthophosphate + D-Fructose 1,6-bisphosphate (R00764, EC 2.7.1.90). Catalysed by ATP-dependent phosphofructokinase / diphosphate-dependent phosphofructokinase: pfk-1.
  D-Ribose 5-phosphate <=> 5-Phospho-alpha-D-ribose 1-diphosphate. ATP + D-Ribose 5-phosphate <=> AMP + 5-Phospho-alpha-D-ribose 1-diphosphate (R01049, EC 2.7.6.1). Catalysed by ribose-phosphate pyrophosphokinase: prsA (KN400_0637).
  L-Serine <=> O-Acetyl-L-serine. L-Serine + Acetyl-CoA <=> O-Acetyl-L-serine + CoA (R00586, EC 2.3.1.30). Catalysed by serine O-acetyltransferase: cysE-1 (KN400_2518).
  Hydrogen sulfide + O-Acetyl-L-serine <=> Acetate + L-Cysteine. O-Acetyl-L-serine + Hydrogen sulfide <=> L-Cysteine + Acetate (R00897, EC 2.5.1.47). Catalysed by cysteine synthase: cysK (KN400_0524).
  L-Serine <=> 5,10-Methylenetetrahydromethanopterin. L-Serine + 5,6,7,8-Tetrahydromethanopterin <=> 5,10-Methylenetetrahydromethanopterin + Glycine + H2O (R09099, EC 2.1.2.1). Catalysed by glycine hydroxymethyltransferase: glyA.
  2-Phospho-D-glycerate <=> 3-Phospho-D-glycerate (R01518, EC 5.4.2.11, 5.4.2.12). Catalysed by 2,3-bisphosphoglycerate-dependent phosphoglycerate mutase: gpmA (KN400_1634); 2,3-bisphosphoglycerate-independent phosphoglycerate mutase: gpmI (KN400_3144); 2,3-bisphosphoglycerate-independent phosphoglycerate mutase: KN400_1841.
  alpha-D-Glucose 6-phosphate <=> beta-D-Fructose 6-phosphate (R02740, EC 5.3.1.9). Catalysed by glucose-6-phosphate isomerase: pgi.
  4-Hydroxybenzoate <=> Phenol. 4-Hydroxybenzoate <=> Phenol + CO2 (R01238, EC 4.1.1.61). Catalysed by flavin prenyltransferase: KN400_0415.
  Formate <=> CO2. Formate + NAD+ <=> H+ + CO2 + NADH (R00519, EC 1.17.1.9). Catalysed by formate dehydrogenase iron-sulfur subunit: fdnH (KN400_0758).
  Formate <=> CO2. Formate + Coenzyme F420 <=> CO2 + Reduced coenzyme F420 (R10797, EC 1.17.98.3). Catalysed by formate dehydrogenase (coenzyme F420) beta subunit: hdrD.
  L-Aspartate 4-semialdehyde <=> (2S,4S)-4-Hydroxy-2,3,4,5-tetrahydrodipicolinate. L-Aspartate 4-semialdehyde + Pyruvate <=> (2S,4S)-4-Hydroxy-2,3,4,5-tetrahydrodipicolinate + H2O (R10147, EC 4.3.3.7). Catalysed by 4-hydroxy-tetrahydrodipicolinate synthase: dapA (KN400_0135).
  Ammonia <=> L-Glutamine. ATP + L-Glutamate + Ammonia <=> ADP + Orthophosphate + L-Glutamine (R00253, EC 6.3.1.2). Catalysed by glutamine synthetase: glnA (KN400_1857).
  3'-Phosphoadenylyl sulfate <=> Adenylyl sulfate. 3'-Phosphoadenylyl sulfate + H2O <=> Adenylyl sulfate + Orthophosphate (R00508, EC 3.1.3.7). Catalysed by bifunctional oligoribonuclease and PAP phosphatase NrnA: KN400_1612.
  O-Succinyl-L-homoserine + Hydrogen sulfide <=> L-Homocysteine + Succinate (R01288, EC 2.5.1.48). Catalysed by cystathionine gamma-synthase: metC-1 (KN400_0932).
  Methanethiol <=> Dimethyl sulfide. S-Adenosyl-L-methionine + Methanethiol <=> S-Adenosyl-L-homocysteine + Dimethyl sulfide (R11546, EC 2.1.1.334). Catalysed by methanethiol S-methyltransferase: KN400_1952.
  Nitrogen <=> Ammonia. 16 ATP + Nitrogen + 8 Reduced ferredoxin + 8 H+ + 16 H2O <=> 16 Orthophosphate + 16 ADP + 8 Oxidized ferredoxin + 2 Ammonia + Hydrogen (R05185, EC 1.18.6.1). Catalysed by nitrogenase molybdenum-iron protein alpha chain: nifD; nitrogenase iron protein NifH: nifH; nitrogenase molybdenum-iron protein beta chain: nifK.
  Carbamoyl phosphate <=> Ammonia + CO2. ATP + Ammonia + HCO3- <=> ADP + Carbamoyl phosphate + H2O (R00150, EC 2.7.2.2). Catalysed by carbamate kinase: cpkA (KN400_2432).
  D-Glucose 1-phosphate <=> UDP-glucose. UTP + D-Glucose 1-phosphate <=> Diphosphate + UDP-glucose (R00289, EC 2.7.7.9). Catalysed by UTP--glucose-1-phosphate uridylyltransferase: galU (KN400_0840).
  UDP-glucose <=> UDP-glucuronate. UDP-glucose + H2O + 2 NAD+ <=> UDP-glucuronate + 2 NADH + 2 H+ (R00286, EC 1.1.1.22). Catalysed by UDPglucose 6-dehydrogenase: ugd (KN400_1839).
  Ethanol <=> Acetaldehyde. Ethanol + NAD+ <=> Acetaldehyde + NADH + H+ (R00754, EC 1.1.1.1). Catalysed by alcohol dehydrogenase, propanol-preferring: KN400_0551.
  D-Fructose 1-phosphate <=> Glycerone phosphate. D-Fructose 1-phosphate <=> Glycerone phosphate + D-Glyceraldehyde (R02568, EC 4.1.2.13). Catalysed by fructose-bisphosphate aldolase, class II: KN400_1167, KN400_1219.
  beta-D-Glucose <=> beta-D-Glucose 6-phosphate. ATP + beta-D-Glucose <=> ADP + beta-D-Glucose 6-phosphate (R01600, EC 2.7.1.2). Catalysed by glucokinase: KN400_1726.
  alpha-D-Glucose <=> alpha-D-Glucose 6-phosphate. ATP + alpha-D-Glucose <=> ADP + alpha-D-Glucose 6-phosphate (R01786, EC 2.7.1.2). Catalysed by glucokinase: KN400_1726.
  Benzoyl phosphate <=> Benzoate. Benzoyl phosphate + H2O <=> Benzoate + Orthophosphate (R01421, EC 3.6.1.7). Catalysed by acylphosphatase: KN400_0870.
  O-Phospho-L-homoserine <=> L-Threonine. O-Phospho-L-homoserine + H2O <=> L-Threonine + Orthophosphate (R01466, EC 4.2.3.1). Catalysed by threonine synthase: thrC (KN400_1717).
  L-Threonine <=> Glycine. L-Threonine <=> Glycine + Acetaldehyde (R00751, EC 4.1.2.48). Catalysed by threonine aldolase: ltaA (KN400_3101), ltaE (KN400_3353).
  L-Homoserine <=> L-Aspartate 4-semialdehyde. L-Homoserine + NAD+ <=> L-Aspartate 4-semialdehyde + NADH + H+ (R01773, EC 1.1.1.3). Catalysed by homoserine dehydrogenase: hom (KN400_1715).
  L-Homoserine <=> L-Aspartate 4-semialdehyde. L-Homoserine + NADP+ <=> L-Aspartate 4-semialdehyde + NADPH + H+ (R01775, EC 1.1.1.3). Catalysed by homoserine dehydrogenase: hom.
  L-Homoserine <=> O-Succinyl-L-homoserine. Succinyl-CoA + L-Homoserine <=> CoA + O-Succinyl-L-homoserine (R01777, EC 2.3.1.46). Catalysed by homoserine O-acetyltransferase/O-succinyltransferase: metX (KN400_2410).
  LL-2,6-Diaminoheptanedioate <=> meso-2,6-Diaminoheptanedioate (R02735, EC 5.1.1.7). Catalysed by diaminopimelate epimerase: dapF (KN400_0520).
  meso-2,6-Diaminoheptanedioate <=> L-Lysine. meso-2,6-Diaminoheptanedioate <=> L-Lysine + CO2 (R00451, EC 4.1.1.20). Catalysed by diaminopimelate decarboxylase: lysA (KN400_0134).
  D-Allose 6-phosphate <=> D-Allulose 6-phosphate (R09030, EC 5.3.1.6). Catalysed by ribose 5-phosphate isomerase B: rpiB.
  2,3,4,5-Tetrahydrodipicolinate <=> (2S,4S)-4-Hydroxy-2,3,4,5-tetrahydrodipicolinate. 2,3,4,5-Tetrahydrodipicolinate + NAD+ + H2O <=> (2S,4S)-4-Hydroxy-2,3,4,5-tetrahydrodipicolinate + NADH + H+ (R04198, EC 1.17.1.8). Catalysed by 4-hydroxy-tetrahydrodipicolinate reductase: dapB (KN400_0136).
  2,3,4,5-Tetrahydrodipicolinate <=> (2S,4S)-4-Hydroxy-2,3,4,5-tetrahydrodipicolinate. 2,3,4,5-Tetrahydrodipicolinate + NADP+ + H2O <=> (2S,4S)-4-Hydroxy-2,3,4,5-tetrahydrodipicolinate + NADPH + H+ (R04199, EC 1.17.1.8). Catalysed by 4-hydroxy-tetrahydrodipicolinate reductase: dapB.
  N-Succinyl-LL-2,6-diaminoheptanedioate <=> N-Succinyl-2-L-amino-6-oxoheptanedioate. N-Succinyl-LL-2,6-diaminoheptanedioate + 2-Oxoglutarate <=> N-Succinyl-2-L-amino-6-oxoheptanedioate + L-Glutamate (R04475, EC 2.6.1.17). Catalysed by acetylornithine/N-succinyldiaminopimelate aminotransferase: argD (KN400_0127).
  trans-3-Chloro-2-propene-1-ol <=> trans-3-Chloroallyl aldehyde. trans-3-Chloro-2-propene-1-ol + NAD+ <=> trans-3-Chloroallyl aldehyde + NADH + H+ (R05233, EC 1.1.1.1). Catalysed by alcohol dehydrogenase, propanol-preferring: KN400_0551.
  cis-3-Chloro-2-propene-1-ol <=> cis-3-Chloroallyl aldehyde. cis-3-Chloro-2-propene-1-ol + NAD+ <=> cis-3-Chloroallyl aldehyde + NADH + H+ (R05234, EC 1.1.1.1). Catalysed by alcohol dehydrogenase, propanol-preferring: KN400_0551.
  1-Hydroxymethylnaphthalene <=> 1-Naphthaldehyde. 1-Hydroxymethylnaphthalene + NAD+ <=> 1-Naphthaldehyde + NADH + H+ (R06917, EC 1.1.1.1). Catalysed by alcohol dehydrogenase, propanol-preferring: KN400_0551.
  (2-Naphthyl)methanol <=> 2-Naphthaldehyde. (2-Naphthyl)methanol + NAD+ <=> 2-Naphthaldehyde + NADH + H+ (R06927, EC 1.1.1.1). Catalysed by alcohol dehydrogenase, propanol-preferring: KN400_0551.
  2,4-Diamino-6-nitrotoluene <=> 2,4-Diamino-6-hydroxylaminotoluene (R08034, EC 1.12.99.6). Catalysed by anaerobic carbon-monoxide dehydrogenase iron sulfur subunit: KN400_1211, cooF; hydrogenase large subunit: hyaL (KN400_0097), hybL (KN400_0765); hydrogenase small subunit: hyaS (KN400_0098), hybS (KN400_0762).

[Modules complete in this genome]
  Pentose phosphate pathway, non-oxidative phase, fructose-6P => ribose-5P (M00007)
  Phosphate acetyltransferase-acetate kinase pathway, acetyl-CoA => acetate (M00579)
  CAM (Crassulacean acid metabolism), light (M00169)
  Nitrogen fixation, nitrogen => ammonia (M00175)

[Related pathways]
  Glycolysis / Gluconeogenesis; Citrate cycle (TCA cycle); Pentose phosphate pathway; Fructose and mannose metabolism; Ascorbate and aldarate metabolism; Purine metabolism; Glycine, serine and threonine metabolism; Lysine biosynthesis; Lysine degradation; Tyrosine metabolism; Phenylalanine metabolism; Inositol phosphate metabolism; Pyruvate metabolism; Chloroalkane and chloroalkene degradation; Naphthalene degradation; Aminobenzoate degradation; Glyoxylate and dicarboxylate metabolism; Nitrotoluene degradation; Methane metabolism; Carbon fixation by Calvin cycle; Other carbon fixation pathways; Vitamin B6 metabolism; Nicotinate and nicotinamide metabolism; Nitrogen metabolism; Sulfur metabolism
